Diaphorobacter-nitroreducens (paromita98/RECONSTRUCTION-OF-GENOME-SCALE-METABOLIC-MODEL): glucosinolate biosynthesis from phenylalanine
Organism: Diaphorobacter nitroreducens
7 reactions and 5 genes.

1. L-Cysteine hydrogen-sulfide-lyase (deaminating; pyruvate-forming) (rxn00566_c0), EC 4.4.1.1, 4.2.1.15
   H2O + L-Cysteine -> H+ + Pyruvate + NH3 + H2S  (cytosol)
   Genes: NZ_CP016278_1_1361493_1362770 or NZ_CP016278_1_3646229_3644937 or NZ_CP016278_1_561856_563037 or NZ_CP016278_1_653924_652644
   KEGG R00782; MetaNetX MNXR96994

2. L-Cystine L-Cysteine-lyase (deaminating) (rxn01735_c0), EC 4.4.1.1, 4.2.1.15
   H2O + L-Cystine <-> Pyruvate + NH3 + Thiocysteine  (cytosol)
   Genes: NZ_CP016278_1_1361493_1362770 or NZ_CP016278_1_3646229_3644937 or NZ_CP016278_1_561856_563037 or NZ_CP016278_1_653924_652644
   KEGG R02408; MetaNetX MNXR96943

3. Cystathionine L-homocysteine-lyase (deaminating) (rxn00950_c0), EC 4.4.1.13, 4.4.1.6, 4.4.1.8
   H2O + Cystathionine -> Pyruvate + NH3 + Homocysteine  (cytosol)
   Genes: NZ_CP016278_1_1346368_1345160

4. Selenocystathionine L-homocysteine-lyase (deaminating) (rxn03379_c0), EC 4.4.1.13, 4.4.1.6, 4.4.1.8
   H2O + Selenocystathionine -> Pyruvate + NH3 + Selenohomocysteine  (cytosol)
   Genes: NZ_CP016278_1_1346368_1345160
   KEGG R04941; MetaNetX MNXR104316

5. S-Alkyl-L-cysteine alkylthiol-lyase (deaminating) (rxn06282_c0), EC 4.4.1.13, 4.4.1.6, 4.4.1.8
   H2O + H+ + S-Alkyl-L-cysteine -> Pyruvate + NH3 + Alkyl thiol  (cytosol)
   Genes: NZ_CP016278_1_1346368_1345160
   KEGG R02953; MetaNetX MNXR107849

6. RS-CH2-CH(NH3+)COO- thiol-lyase (deaminating) (rxn06404_c0), EC 4.4.1.13, 4.4.1.6, 4.4.1.8
   H2O + H+ + S-Aryl-L-cysteine -> Pyruvate + NH3 + RSH  (cytosol)
   Genes: NZ_CP016278_1_1346368_1345160
   KEGG R03528; MetaNetX MNXR108231

7. L-cystathionine L-homocysteine-lyase (deaminating; pyruvate-forming) (rxn15166_c0), EC 4.4.1.13, 4.4.1.6, 4.4.1.8
   H2O + (2R)-2-azaniumyl-4-{[(2R)-2-azaniumyl-2-carboxylatoethyl]sulfanyl}butanoate -> Pyruvate + NH3 + Homocysteine  (cytosol)
   Genes: NZ_CP016278_1_1346368_1345160